One subsystem of Path2Models BMID000000140335, a genome-scale metabolic model of Prochlorococcus marinus (strain SARG / CCMP1375 / SS120): 1 reaction and 1 gene.
The model assigns no subsystems; reactions are grouped by the KEGG pathway of their KEGG reaction, so a group may be only a fragment of its pathway. Arrows are two-way because the pipeline did not curate directions.

1. (1S,2R)-1-C-(indol-3-yl)glycerol 3-phosphate D-glyceraldehyde-3-phosphate-lyase, EC 4.1.2.8, 4.2.1.20
   indole + D-glyceraldehyde 3-phosphate <=> (1S,2R)-1-C-(indol-3-yl)glycerol 3-phosphate(2-)  (intracellular)
   Genes: Pro0574
   KEGG R02340

Subsystem: Benzoxazinoid biosynthesis